Tryptophan metabolism in Liquorilactobacillus mali
Subsystem of Lactobacillus mali strain ATCC 27304 (Tjmoutinho/Lactobacillus), a genome-scale metabolic model of Liquorilactobacillus mali. It holds 4 reactions and 3 genes.
The model file names no subsystems; reactions are grouped by the subsystem or pathway that their identifiers have in BiGG, VMH, KEGG or MetaCyc, so a group may be only a fragment of its pathway.

reaction | equation | compartment | EC | gene rule | PMID
rxn03366_c: rxn03366 | H2O + NADP + 5-(2'-Formylethyl)-4,6-dihydroxypicolinate <-> NADPH + 2 H+ + 5-(2'-Carboxyethyl)-4,6-dihydroxypicolinate | cytosol | 1.2.1.- | 1618_._3_._peg_._159 | -
rxn03365_c: rxn03365 | H2O + NAD + 5-(2'-Formylethyl)-4,6-dihydroxypicolinate <-> NADH + 2 H+ + 5-(2'-Carboxyethyl)-4,6-dihydroxypicolinate | cytosol | 1.2.1.- | 1618_._3_._peg_._159 | -
rxn01418_c: 2-oxoadipate dehydrogenase complex | NAD + CoA + H+ + 2-Oxoadipate <-> NADH + CO2 + Glutaryl-CoA | cytosol | 1.2.4.2, 1.8.1.4, 2.3.1.61 | 1618_._3_._peg_._1554 | -
rxn02222_c: Indole-3-acetamide amidohydrolase | H2O + Indole-3-acetamide -> NH3 + Indoleacetate | cytosol | 3.5.1.4 | 1618_._3_._peg_._1565 | -

Genes: 1618_._3_._peg_._159, 1618_._3_._peg_._1554, 1618_._3_._peg_._1565